One subsystem of Alcanivorax-pacificus (paromita98/RECONSTRUCTION-OF-GENOME-SCALE-METABOLIC-MODEL), a genome-scale metabolic model of Isoalcanivorax pacificus: 17 reactions and 5 genes.

1. 2-phospho-D-glycerate hydro-lyase (phosphoenolpyruvate-forming), EC 4.2.1.11
   2-Phospho-D-glycerate <-> H2O + Phosphoenolpyruvate  (cytosol)
   Genes: NZ_CP004387_1_2719934_2718657

2. ATP:pyruvate 2-O-phosphotransferase, EC 2.7.1.40
   H+ + ADP + Phosphoenolpyruvate -> Pyruvate + ATP  (cytosol)
   Genes: NZ_CP004387_1_3834205_3835647

3. D-4-Hydroxy-2-oxoglutarate glyoxylate-lyase, EC 4.1.1.112, 4.1.1.3, 7.2.4.2
   (2R)-2-hydroxy-4-oxopentanedioate <-> Pyruvate + Glyoxalate  (cytosol)
   Genes: NZ_CP004387_1_1573283_1575043 and NZ_CP004387_1_1575057_1576295

4. GTP:pyruvate 2-O-phosphotransferase, EC 2.7.1.40
   H+ + Phosphoenolpyruvate + GDP -> Pyruvate + GTP  (cytosol)
   Genes: NZ_CP004387_1_3834205_3835647

5. CTP:pyruvate 2-O-phosphotransferase, EC 2.7.1.40
   H+ + Phosphoenolpyruvate + CDP -> Pyruvate + CTP  (cytosol)
   Genes: NZ_CP004387_1_3834205_3835647

6. UTP:pyruvate 2-O-phosphotransferase, EC 2.7.1.40
   H+ + UDP + Phosphoenolpyruvate -> Pyruvate + UTP  (cytosol)
   Genes: NZ_CP004387_1_3834205_3835647

7. ITP:pyruvate 2-O-phosphotransferase, EC 2.7.1.40
   H+ + Phosphoenolpyruvate + IDP -> Pyruvate + ITP  (cytosol)
   Genes: NZ_CP004387_1_3834205_3835647

8. dATP:pyruvate 2-O-phosphotransferase, EC 2.7.1.40
   H+ + Phosphoenolpyruvate + dADP -> Pyruvate + dATP  (cytosol)
   Genes: NZ_CP004387_1_3834205_3835647

9. dGTP:pyruvate 2-O-phosphotransferase, EC 2.7.1.40
   H+ + Phosphoenolpyruvate + dGDP -> Pyruvate + dGTP  (cytosol)
   Genes: NZ_CP004387_1_3834205_3835647

10. NTP:pyruvate O2-phosphotransferase, EC 2.7.1.40
   H+ + Phosphoenolpyruvate + NDP -> Pyruvate + NTP  (cytosol)
   Genes: NZ_CP004387_1_3834205_3835647

11. 2-Phospho-D-glycerate 2,3-phosphomutase, EC 5.4.2.11, 3.1.3.13
   2-Phospho-D-glycerate <-> 3-Phosphoglycerate  (cytosol)
   Genes: NZ_CP004387_1_2409126_2409860

12. D-Glucono-1,5-lactone lactonohydrolase, EC 3.1.1.17
   H2O + Gluconolactone -> H+ + GLCN  (cytosol)

13. L-Arabinono-1,5-lactone lactonohydrolase, EC 3.1.1.17
   H2O + L-Arabinono-1,5-lactone -> H+ + L-Arabinonate  (cytosol)

14. L-Gulono-1,4-lactone lactonohydrolase, EC 3.1.1.17
   H2O + L-Gulonolactone <-> H+ + Gulonate  (cytosol)

15. epsilon-Caprolactone lactonohydrolase, EC 3.1.1.17
   H2O + 2-Oxepanone -> H+ + 6-Hydroxyhexanoate  (cytosol)

16. 3-Phospho-D-erythronate hydro-lyase, EC 4.2.1.11
   3-Phospho-D-erythronate <-> H2O + Phosphoenol-4-deoxy-3-tetrulosonate  (cytosol)
   Genes: NZ_CP004387_1_2719934_2718657

17. L-Dehydroascorbate lactonohydrolase, EC 3.1.1.17
   H2O + Dehydroascorbate -> 2,3-Dioxo-L-gulonate  (cytosol)

Genes: NZ_CP004387_1_3834205_3835647, NZ_CP004387_1_2719934_2718657, NZ_CP004387_1_2409126_2409860, NZ_CP004387_1_1573283_1575043, NZ_CP004387_1_1575057_1576295

Subsystem: Entner-Doudoroff pathway III (semi-phosphorylative)